One subsystem of bg11-EX_photon_e478.046-control_2h_30Context_Model (extrevaro/e-merlin), a genome-scale metabolic model of an organism or community that the file does not name: 26 reactions and 23 genes.
The model file names no subsystems; reactions are grouped by the subsystem or pathway that their identifiers have in BiGG, VMH, KEGG or MetaCyc, so a group may be only a fragment of its pathway.

- N2-Acetyl-L-ornithine + 2-Oxoglutarate <=> L-Glutamate + N-Acetyl-L-glutamate 5-semialdehyde in the cytosol. Acetylornithine transaminase (EC 2.6.1.11), encoded by SGL_RS04875.
- NADP+ + Phosphate + N-Acetyl-L-glutamate 5-semialdehyde <=> H+ + NADPH + N-Acetyl-L-glutamyl 5-phosphate in the cytosol. N-acetyl-g-glutamyl-phosphate reductase (EC 1.2.1.38), encoded by SGL_RS15325.
- Acetyl-CoA + L-Glutamate => H+ + N-Acetyl-L-glutamate + CoA in the cytosol. N-acetylglutamate synthase (EC 2.3.1.1), encoded by SGL_RS10330.
- ATP C10H12N5O13P3 + N-Acetyl-L-glutamate => ADP C10H12N5O10P2 + N-Acetyl-L-glutamyl 5-phosphate in the cytosol. Acetylglutamate kinase (EC 2.7.2.8), encoded by SGL_RS05885.
- ATP C10H12N5O13P3 + L-Glutamate => ADP C10H12N5O10P2 + L-Glutamate 5-phosphate in the cytosol. Glutamate 5-kinase (EC 2.7.2.11), encoded by SGL_RS04550.
- H+ + NADPH + L-Glutamate 5-phosphate => NADP+ + Phosphate + L-Glutamate 5-semialdehyde in the cytosol. Glutamate-5-semialdehyde dehydrogenase (EC 1.2.1.41), encoded by SGL_RS14025 or SGL_RS14505.
- L-Glutamate 5-semialdehyde => H2O + H+ + 1-Pyrroline-5-carboxylate in the cytosol. L-glutamate 5-semialdehyde dehydratase (spontaneous), no gene assigned.
- 2 H+ + NADPH + 1-Pyrroline-5-carboxylate => NADP+ + L-Proline in the cytosol. Pyrroline-5-carboxylate reductase (EC 1.5.1.2), encoded by SGL_RS17305.
- 2 H+ + NADH + 1-Pyrroline-5-carboxylate => NAD+ + L-Proline in the cytosol. Pyrroline-5-carboxylate reductase(nadh) (EC 1.5.1.2, 1.5.99.8), encoded by SGL_RS17305.
- H2O + 2 ATP C10H12N5O13P3 + Bicarbonate + L-Glutamine => 2 ADP C10H12N5O10P2 + 2 H+ + Phosphate + L-Glutamate + Carbamoyl phosphate in the cytosol. Carbamoyl-phosphate synthase (glutamine-hydrolysing) (EC 6.3.5.5), encoded by SGL_RS03590 and SGL_RS14530 and SGL_RS17390.
- Carbamoyl phosphate + Ornithine <=> H+ + Phosphate + L-Citrulline in the cytosol. Ornithine carbamoyltransferase (EC 2.1.3.3), encoded by SGL_RS16800.
- ATP C10H12N5O13P3 + L-Aspartate + L-Citrulline => H+ + Diphosphate + AMP C10H12N5O7P + N(omega)-(L-Arginino)succinate in the cytosol. Argininosuccinate synthase (EC 6.3.4.5), encoded by SGL_RS18195.
- N(omega)-(L-Arginino)succinate <=> Fumarate + L-Arginine in the cytosol. Argininosuccinate lyase (EC 4.3.2.1), encoded by SGL_RS05520.
- H+ + L-Arginine => Agmatine + CO2 in the cytosol. Arginine decarboxylase (EC 4.1.1.19), encoded by SGL_RS01915 and SGL_RS17330.
- H2O + Agmatine => Putrescine + Urea CH4N2O in the cytosol. Agmatinase (EC 3.5.3.11), encoded by SGL_RS02550.
- Putrescine + S-Adenosylmethioninamine => H+ + 5-Methylthioadenosine + Spermidine in the cytosol. Spermidine synthase (EC 2.5.1.16), no gene assigned.
- Phosphate + 5-Methylthioadenosine => Adenine + 5-Methylthio-5-deoxy-D-ribose 1-phosphate in the cytosol. 5  methylthioadenosine phosphorylase (EC 2.4.2.28), encoded by SGL_RS12240.
- 5-Methylthio-5-deoxy-D-ribose 1-phosphate => 5-Methylthio-5-deoxy-D-ribulose 1-phosphate in the cytosol. 5-methylthioribose-1-phosphate isomerase (EC 5.3.1.23), encoded by SGL_RS12395.
- H2O + 4 Guanidinobutanamide C5H13N4O => Ammonium + 4 Guanidinobutanoate C5H11N3O2 in the cytosol. GUANIDINOBUTANAMIDE-NH3-RXN (EC 3.5.1.4), encoded by SGL_RS15160.
- 2-Oxoglutarate + L erythro 4 Hydroxyglutamate C5H8NO5 => L-Glutamate + 4 Hydroxy 2 oxoglutarate C5H4O6 in the cytosol. L erythro 4 Hydroxyglutamate2 oxoglutarate aminotransferase (EC 2.6.1.23), encoded by SGL_RS13785 or SGL_RS16530.
- 2 H+ + NADH + L 1 Pyrroline 3 hydroxy 5 carboxylate C5H6NO3 => NAD+ + Trans 4 Hydroxy L proline C5H9NO3 in the cytosol. L hydroxyproline reductase  NAD (EC 1.5.1.12, 1.5.1.2), encoded by SGL_RS17305.
- 2 H+ + NADPH + L 1 Pyrroline 3 hydroxy 5 carboxylate C5H6NO3 => NADP+ + Trans 4 Hydroxy L proline C5H9NO3 in the cytosol. L hydroxyproline reductase  NADP (EC 1.5.1.12, 1.5.1.2), encoded by SGL_RS17305.
- 2-Oxoglutarate + Ornithine => L-Glutamate + L-Glutamate 5-semialdehyde in the cytosol. Ornithine transaminase (EC 2.6.1.13), encoded by SGL_RS04875.
- H+ + S-Adenosyl-L-methionine => CO2 + S-Adenosylmethioninamine in the cytosol. Adenosylmethionine decarboxylase (EC 4.1.1.50), no gene assigned.
- 4-Aminobutanoate + 2-Oxoglutarate => L-Glutamate + Succinic semialdehyde in the cytosol. 4-aminobutyrate transaminase (EC 2.6.1.19), encoded by SGL_RS04875.
- H2O + NADP+ + Succinic semialdehyde <=> 2 H+ + NADPH + Succinate in the cytosol. Succinate-semialdehyde dehydrogenase (NADP) (EC 1.2.1.16, 1.2.1.79), encoded by SGL_RS12900.

Genes: SGL_RS05520, SGL_RS01915, SGL_RS17330, SGL_RS18195, SGL_RS04875, SGL_RS05885, SGL_RS03590, SGL_RS14530, SGL_RS17390, SGL_RS10330, SGL_RS02550, SGL_RS15325, SGL_RS15160, SGL_RS13785, SGL_RS16530, SGL_RS04550, SGL_RS14025, SGL_RS14505, SGL_RS17305, SGL_RS16800, SGL_RS12900, SGL_RS12240, SGL_RS12395

Subsystem: Arginine and proline metabolism